One subsystem of 1403335.5 (emmamglass/PATHGENN), a genome-scale metabolic model of Porphyromonas gingivalis 381: 3 reactions and 5 genes.
The model file names no subsystems; reactions are grouped by the subsystem or pathway that their identifiers have in BiGG, VMH, KEGG or MetaCyc, so a group may be only a fragment of its pathway.
Identifiers like pgi:PG_1066 are KEGG genes, often of other species, which seem to stand in for this genome's matching genes.

- 3-Hydroxy-5-oxohexanoate + Acetyl-CoA <-> 3-Hydroxy-5-oxohexanoyl-CoA + Acetate in the cytosol. 3-hydroxy-5-oxohexanoyl-CoA:acetate CoA-transferase (EC 2.8.3.-, 2.8.3.8), encoded by pgi:PG_1066 or pgn:PGN_1171.
- (S)-Mandelate + FMN <-> Benzoylformate + FMNH2 in the cytosol. (S)-2-Hydroxy-2-Phenylacetate:Acceptor 2-Oxidoreductase (EC 1.1.99.31), encoded by bhm:D558_0941.
- Benzamide + H2O -> Benzoate + NH3 in the cytosol. Acylamide aminohydrolase (EC 3.5.1.4), encoded by vei:Veis_0353 or lagg:B0E33_10030.

Subsystem: Aminobenzoate degradation